Phenylalanine, tyrosine and tryptophan biosynthesis in Salinibacter ruber DSM 13855
Subsystem of Salinibacter ruber DSM 13855 (ModelSEED/ProjectNotebooks), a genome-scale metabolic model of Salinibacter ruber DSM 13855. It holds 17 reactions and 17 genes.
The model file names no subsystems; reactions are grouped by the subsystem or pathway that their identifiers have in BiGG, VMH, KEGG or MetaCyc, so a group may be only a fragment of its pathway.

1. Shikimate:NADP+ 5-oxidoreductase, EC 1.1.1.25, 1.1.1.282
   Shikimate + NADP ⇌ NADPH + 3-Dehydroshikimate + H+  (cytosol)
   Genes: peg_2156

2. ATP:shikimate 3-phosphotransferase, EC 2.7.1.71
   ATP + Shikimate ⇌ ADP + 3-phosphoshikimate  (cytosol)
   Genes: peg_613

3. Phosphoenolpyruvate:3-phosphoshikimate, EC 2.5.1.19
   3-phosphoshikimate + Phosphoenolpyruvate ⇌ 5-O--1-Carboxyvinyl-3-phosphoshikimate + Phosphate + H+  (cytosol)
   Genes: peg_624

4. 5-O-(1-Carboxyvinyl)-3-phosphoshikimate phosphate-lyase, EC 4.2.3.5
   5-O--1-Carboxyvinyl-3-phosphoshikimate → Chorismate + Phosphate + H+  (cytosol)
   Genes: peg_1949

5. Chorismate pyruvate-lyase (amino-accepting), EC 4.1.3.27
   NH3 + Chorismate → H2O + Pyruvate + Anthranilate + H+  (cytosol)
   Genes: peg_1570 and peg_1573

6. N-(5-Phospho-D-ribosyl)anthranilate:pyrophosphate, EC 2.4.2.18
   Anthranilate + PRPP → N-5-phosphoribosyl-anthranilate + PPi  (cytosol)
   Genes: peg_1574

7. N-(5-Phospho-beta-D-ribosyl)anthranilate ketol-isomerase, EC 5.3.1.24
   N-5-phosphoribosyl-anthranilate ⇌ 1-(2-carboxyphenylamino)-1-deoxyribulose 5-phosphate  (cytosol)
   Genes: peg_1576

8. 1-(2-Carboxyphenylamino)-1-deoxy-D-ribulose-5-phosphate, EC 4.1.1.48
   1-(2-carboxyphenylamino)-1-deoxyribulose 5-phosphate + H+ → H2O + CO2 + Indoleglycerol phosphate  (cytosol)
   Genes: peg_1575

9. (1S,2R)-1-C-(indol-3-yl)glycerol 3-phosphate, EC 4.1.2.8, 4.2.1.20
   Indoleglycerol phosphate ⇌ indol + Glyceraldehyde3-phosphate  (cytosol)
   Genes: peg_1578 and peg_1577

10. L-Serine hydro-lyase (adding indoleglycerol-phosphate), EC 4.2.1.122, 4.2.1.20
   L-Serine + indol ⇌ H2O + L-Tryptophan  (cytosol)
   Genes: peg_1578 and peg_1577

11. Chorismate pyruvate-lyase (amino-accepting), EC 4.1.3.27
   Chorismate + L-Glutamine → Pyruvate + L-Glutamate + Anthranilate + H+  (cytosol)
   Genes: peg_1570 and peg_1573

12. Chorismate pyruvatemutase, EC 5.4.99.5
   Chorismate → Prephenate  (cytosol)
   Genes: peg_597

13. Prephenate hydro-lyase (decarboxylating), EC 4.2.1.51, 4.2.1.91
   H+ + Prephenate → Phenylpyruvate + H2O + CO2  (cytosol)
   Genes: peg_1851

14. Prephenate:NAD+ oxidoreductase(decarboxylating), EC 1.3.1.12
   NAD + Prephenate → p-hydroxyphenylpyruvate + CO2 + NADH  (cytosol)
   Genes: GAP

15. Phosphoenolpyruvate:D-erythrose-4-phosphate, EC 2.5.1.54, 4.1.2.15
   H2O + Phosphoenolpyruvate + D-Erythrose4-phosphate → DAHP + Phosphate + H+  (cytosol)
   Genes: peg_597 or peg_2348

16. 2-Dehydro-3-deoxy-D-arabino-heptonate 7-phosphate phosphate-lyase, EC 4.2.3.4
   DAHP → 5-Dehydroquinate + Phosphate + H+  (cytosol)
   Genes: peg_1440

17. 3-Dehydroquinate hydro-lyase, EC 4.2.1.10
   5-Dehydroquinate → H2O + 3-Dehydroshikimate  (cytosol)
   Genes: peg_454